Cardiolipin Biosynthesis CL(a-13:0/i-14:0/15:0/i-21:0) (PW522666)

Organism: Mus musculus
Category: Metabolic
Propagated by homology from PW396932

Summary:
Cardiolipin (CL) is an important component of the inner mitochondrial membrane where it constitutes about 20% of the total lipid composition. It is essential for the optimal function of numerous enzymes that are involved in mitochondrial energy metabolism (Wikipedia). Cardiolipin biosynthesis occurs mainly in the mitochondria, but there also exists an alternative synthesis route for CDP-diacylglycerol that takes place in the endoplasmic reticulum. This second route may supplement this pathway. All membrane-localized enzymes are coloured dark green in the image. First, dihydroxyacetone phosphate (or glycerone phosphate) from glycolysis is used by the cytosolic enzyme glycerol-3-phosphate dehydrogenase [NAD(+)] to synthesize sn-glycerol 3-phosphate. Second, the mitochondrial outer membrane enzyme glycerol-3-phosphate acyltransferase esterifies an acyl-group to the sn-1 position of sn-glycerol 3-phosphate to form 1-acyl-sn-glycerol 3-phosphate (lysophosphatidic acid or LPA). Third, the enzyme 1-acyl-sn-glycerol-3-phosphate acyltransferase converts LPA into phosphatidic acid (PA or 1,2-diacyl-sn-glycerol 3-phosphate) by esterifying an acyl-group to the sn-2 position of the glycerol backbone. PA is then transferred to the inner mitochondrial membrane to continue cardiolipin synthesis. Fourth, magnesium-dependent phosphatidate cytidylyltransferase catalyzes the conversion of PA into CDP-diacylglycerol. Fifth, CDP-diacylglycerol--glycerol-3-phosphate 3-phosphatidyltransferase synthesizes phosphatidylglycerophosphate (PGP). Sixth, phosphatidylglycerophosphatase and protein-tyrosine phosphatase dephosphorylates PGP to form phosphatidylglycerol (PG). Last, cardiolipin synthase catalyzes the synthesis of cardiolipin by transferring a phosphatidyl group from a second CDP-diacylglycerol to PG. It requires a divalent metal cation cofactor.

Proteins:
Glycerol-3-phosphate dehydrogenase [NAD(+)], cytoplasmic (Gpd1, P13707); Glycerol-3-phosphate dehydrogenase [NAD(+)], cytoplasmic (Gpd1, Q5DTS5); 1-Acyl-sn-glycerol-3-phosphate acyltransferase epsilon (Agpat5, Q9D1E8); 1-acyl-sn-glycerol-3-phosphate acyltransferase epsilon (Agpat5, Q8CGN6); Phosphatidate cytidylyltransferase 2 (Cds2, Q99L43); Phosphatidate cytidylyltransferase 2 (Cds2, Q6NSU1); CDP-diacylglycerol--glycerol-3-phosphate 3-phosphatidyltransferase, mitochondrial (Pgs1, Q8BHF7); CDP-diacylglycerol--glycerol-3-phosphate 3-phosphatidyltransferase, mitochondrial (Pgs1, Q8R4R7); Phosphatidylglycerophosphatase and protein-tyrosine phosphatase 1 (Ptpmt1, Q66GT5); Phosphatidylglycerophosphatase and protein-tyrosine phosphatase 1 (Ptpmt1, Q9D622); Glycerol-3-phosphate acyltransferase; Cardiolipin synthase

Genes in the diagram:
Gpam, Crls1

Metabolites:
Anteisotridecanoyl-CoA; CDP-DG(a-13:0/i-14:0); Coenzyme A; Cytidine monophosphate; Cytidine triphosphate; Dihydroxyacetone phosphate; Glycerol 3-phosphate; Hydrogen Ion; Isotetradecanoyl-CoA; LysoPA(a-13:0/0:0); NAD; NADH; PA(a-13:0/i-14:0); PG(16:0/16:0); PGP(a-13:0/i-14:0); Phosphate; Pyrophosphate; Water

Reactions among these elements:
1. Dihydroxyacetone phosphate + NADH => Glycerol 3-phosphate + NAD; catalysed by Glycerol-3-phosphate dehydrogenase [NAD(+)], cytoplasmic (Gpd1)
2. Anteisotridecanoyl-CoA + Glycerol 3-phosphate => Coenzyme A + LysoPA(a-13:0/0:0); catalysed by Glycerol-3-phosphate acyltransferase
3. LysoPA(a-13:0/0:0) + Isotetradecanoyl-CoA => PA(a-13:0/i-14:0) + Coenzyme A; catalysed by 1-Acyl-sn-glycerol-3-phosphate acyltransferase epsilon
4. Cytidine triphosphate + PA(a-13:0/i-14:0) => Pyrophosphate + CDP-DG(a-13:0/i-14:0); catalysed by Phosphatidate cytidylyltransferase 2
5. CDP-DG(a-13:0/i-14:0) + Glycerol 3-phosphate => PGP(a-13:0/i-14:0) + Cytidine monophosphate; catalysed by CDP-diacylglycerol--glycerol-3-phosphate 3-phosphatidyltransferase, mitochondrial